Gut microbiome atlas model msp_0633: Pyrimidine metabolism
Organism: Klebsiella michiganensis 1 (metagenomic species pangenome msp_0633)
50 reactions.
The model file names no subsystems; reactions are grouped by the subsystem or pathway that their identifiers have in BiGG, VMH, KEGG or MetaCyc, so a group may be only a fragment of its pathway.

1. UDPglucose pyrophosphohydrolase (rxn00212), EC 3.6.1.8, 3.6.1.9, 3.6.1.45
   H2O + UDP-glucose -> Glucose-1-phosphate + UMP  (cytosol)

2. ATP:nucleoside-phosphate phosphotransferase (rxn00119), EC 2.7.4.4, 2.7.4.14, 2.7.4.22, 2.7.4.-
   ATP + UMP <-> ADP + UDP  (cytosol)

3. Uridine 5'-monophosphate phosphohydrolase (rxn00708), EC 3.1.3.5, 3.1.3.5
   H2O + UMP -> Phosphate + H+ + Uridine  (cytosol)

4. ATP:uridine 5'-phosphotransferase (rxn00709), EC 2.7.1.48
   ATP + Uridine -> ADP + UMP  (cytosol)

5. Orotidine-5'-phosphate carboxy-lyase (rxn00710), EC 4.1.1.23
   H+ + Orotidylic acid <-> CO2 + UMP  (cytosol)

6. UTP:uridine 5'-phosphotransferase (rxn00712), EC 2.7.1.48
   UTP + Uridine -> UDP + UMP  (cytosol)

7. GTP:uridine 5'-phosphotransferase (rxn00713), EC 2.7.1.48
   GTP + Uridine -> GDP + UMP  (cytosol)

8. ITP:uridine 5'-phosphotransferase (rxn00715), EC 2.7.1.48
   ITP + Uridine -> IDP + UMP  (cytosol)

9. Uridine:orthophosphate ribosyltransferase (rxn01366), EC 2.4.2.2, 2.4.2.3
   Phosphate + H+ + Uridine <-> Uracil + Ribose 1-phosphate  (cytosol)

10. UMP:pyrophosphate phosphoribosyltransferase (rxn00711), EC 2.4.2.9
   Uracil + PRPP -> PPi + UMP  (cytosol)

11. 5,6-Dihydrouracil:NAD+ oxidoreductase (rxn00719), EC 1.3.1.1
   NADH + H+ + Uracil -> NAD + Hydrouracil  (cytosol)

12. Uracil hydro-lyase (adding D-ribose 5-phosphate) (rxn00776), EC 4.2.1.70
   Uracil + ribose-5-phosphate -> H2O + Pseudouridine 5'-phosphate  (cytosol)

13. deoxyuridine:orthophosphate 2-deoxy-D-ribosyltransferase (rxn01799), EC 2.4.2.1, 2.4.2.4, 2.4.2.23, 2.4.2.2
   Phosphate + H+ + Deoxyuridine <-> Uracil + deoxyribose-1-phosphate  (cytosol)

14. Thymidine:orthophosphate deoxyribosyltransferase (rxn01146), EC 2.4.2.4
   Phosphate + H+ + Thymidine <-> Thymine + deoxyribose-1-phosphate  (cytosol)

15. 5,6-Dihydrothymine:NAD+ oxidoreductase (rxn01027), EC 1.3.1.1
   NADH + H+ + Thymine -> NAD + Dihydrothymine  (cytosol)

16. Cytidine:orthophosphate alpha-D-ribosyltransferase (rxn01648), EC 2.4.2.2
   Phosphate + H+ + Cytidine <-> Cytosine + Ribose 1-phosphate  (cytosol)

17. dGTP:uridine 5'-phosphotransferase (rxn01370), EC 2.7.1.48
   dGTP + Uridine -> UMP + dGDP  (cytosol)

18. dUTP:uridine 5'-phosphotransferase (rxn01679), EC 2.7.1.48
   Uridine + dUTP -> UMP + dUDP  (cytosol)

19. ATP:dTMP phosphotransferase (rxn01517), EC 2.7.4.4, 2.7.4.9
   ATP + dUMP <-> ADP + dUDP  (cytosol)

20. Cytidine-5'-monophosphate phosphohydrolase (rxn00363), EC 3.1.3.5, 3.1.3.5
   H2O + CMP -> Phosphate + H+ + Cytidine  (cytosol)

21. ATP:cytidine 5'-phosphotransferase (rxn00365), EC 2.7.1.48
   ATP + Cytidine -> ADP + CMP  (cytosol)

22. UTP:cytidine 5'-phosphotransferase (rxn00368), EC 2.7.1.48
   UTP + Cytidine -> UDP + CMP  (cytosol)

23. GTP:cytidine 5'-phosphotransferase (rxn00369), EC 2.7.1.48
   GTP + Cytidine -> GDP + CMP  (cytosol)

24. ITP:cytidine 5'-phosphotransferase (rxn00707), EC 2.7.1.48
   ITP + Cytidine -> CMP + IDP  (cytosol)

25. Cytidine aminohydrolase (rxn01368), EC 3.5.4.5
   H2O + H+ + Cytidine -> NH3 + Uridine  (cytosol)

26. dGTP:cytidine 5'-phosphotransferase (rxn01510), EC 2.7.1.48
   dGTP + Cytidine -> CMP + dGDP  (cytosol)

27. dUTP:cytidine 5'-phosphotransferase (rxn01706), EC 2.7.1.48
   dUTP + Cytidine -> CMP + dUDP  (cytosol)

28. ATP:CMP phosphotransferase (rxn00364), EC 2.7.4.14
   ATP + CMP <-> ADP + CDP  (cytosol)

29. N-Carbamoyl-beta-alanine amidohydrolase (rxn00654), EC 3.5.1.6
   H2O + 2 H+ + 3-Ureidopropanoate -> CO2 + NH3 + beta-Alanine  (cytosol)

30. P1,P4-Bis(5'-nucleosyl)-tetraphosphate nucleotidohydrolase (rxn00714), EC 3.6.1.17
   H2O + UppppU -> UTP + UMP  (cytosol)

31. UTP:ammonia ligase(ADP-forming) (rxn00412), EC 6.3.4.2
   H2O + ATP + L-Glutamine + UTP -> ADP + Phosphate + L-Glutamate + CTP + 2 H+  (cytosol)

32. CTP pyrophosphohydrolase (rxn00367), EC 3.6.1.8
   H2O + CTP -> PPi + CMP  (cytosol)

33. Uridine triphosphate pyrophosphohydrolase (rxn00463), EC 3.6.1.8, 3.6.1.19
   H2O + UTP -> PPi + UMP  (cytosol)

34. Ribonucleotide reductase: UTP (rxn05236), EC 1.17.4.2
   UTP + trdrd -> H2O + dUTP + trdox  (cytosol)

35. dUTP nucleotidohydrolase (rxn01519), EC 3.6.1.19, 3.6.1.23
   H2O + dUTP -> PPi + dUMP  (cytosol)

36. 5'-nucleotidase (dUMP) (rxn01521), EC 3.1.3.5, 3.1.3.5
   H2O + dUMP -> Phosphate + H+ + Deoxyuridine  (cytosol)

37. ATP:deoxyuridine 5'-phosphotransferase (rxn01518), EC 2.7.1.21
   ATP + Deoxyuridine -> ADP + dUMP  (cytosol)

38. Carbamoyl-phosphate:L-aspartate carbamoyltransferase (rxn01018), EC 2.1.3.2
   L-Aspartate + Carbamoylphosphate -> Phosphate + 2 H+ + N-Carbamoyl-L-aspartate  (cytosol)

39. (S)-Dihydroorotate amidohydrolase (rxn01465), EC 3.5.2.3
   H2O + S-Dihydroorotate <-> H+ + N-Carbamoyl-L-aspartate  (cytosol)

40. (S)-Dihydroorotate:(acceptor) oxidoreductase (rxn01361), EC 1.3.1.14, 1.3.99.11, 1.3.3.2
   NADH + H+ + Orotate -> NAD + S-Dihydroorotate  (cytosol)

41. Orotidine-5'-phosphate:pyrophosphate phosphoribosyltransferase (rxn01362), EC 2.4.2.10
   PRPP + Orotate -> PPi + Orotidylic acid  (cytosol)

42. ATP:dTMP phosphotransferase (rxn01513), EC 2.7.4.12, 2.7.4.9
   ATP + dTMP <-> ADP + dTDP  (cytosol)

43. Deoxycytidine aminohydrolase (rxn01800), EC 3.5.4.14, 3.5.4.5
   H2O + H+ + Deoxycytidine -> NH3 + Deoxyuridine  (cytosol)

44. 2',3'-Cyclic UMP 3'-nucleotidohydrolase (rxn02522), EC 3.1.4.16
   H2O + 2',3'-Cyclic UMP -> 3'-UMP  (cytosol)

45. Uridine 3'-monophosphate phosphohydrolase (rxn01367), EC 3.1.3.6
   H2O + 3'-UMP -> Phosphate + H+ + Uridine  (cytosol)

46. 2',3'-Cyclic CMP 3'-nucleotidohydrolase (rxn02762), EC 3.1.4.16
   H2O + 2',3'-Cyclic CMP -> 3'-CMP  (cytosol)

47. Cytidine 3'-phosphate phosphohydrolase (rxn01704), EC 3.1.3.6
   H2O + 3'-CMP -> Phosphate + H+ + Cytidine  (cytosol)

48. 3-Ureidoisobutyrate amidohydrolase (rxn03188), EC 3.5.1.6
   H2O + 2 H+ + 3-Ureidoisobutyrate -> CO2 + NH3 + 3-Aminoisobutanoate  (cytosol)

49. TRDR (rxn05289), EC 1.6.4.5, 1.8.1.9
   NADP + trdrd -> NADPH + H+ + trdox  (cytosol)

50. 2'-Deoxyuridine 5'-diphosphate:oxidized-thioredoxin (rxn06075), EC 1.17.4.1
   UDP + trdrd -> H2O + dUDP + trdox  (cytosol)